AGORA 1.03 Bacillus sonorensis L12: Vitamin B2 metabolism
Organism: Bacillus sonorensis L12
14 reactions and 16 genes.

1. 3,4-Dihydroxy-2-butanone-4-phosphate synthase, EC 4.1.99.12
   D-ribulose 5-phosphate(2-) -> 3,4-dihydroxy-2-butanone 4-phosphate + Formate + proton  (cytosol)
   Genes: 1274524.3.peg.472

2. riboflavin synthase, EC 2.5.1.78, 2.5.1.9
   4-(1-D-Ribitylamino)-5-aminouracil + 3,4-dihydroxy-2-butanone 4-phosphate -> 6,7-Dimethyl-8-(1-D-ribityl)lumazine + 2 Water + hydrogenphosphate  (cytosol)
   Genes: 1274524.3.peg.471

3. riboflavin synthase, EC 2.5.1.9
   2 6,7-Dimethyl-8-(1-D-ribityl)lumazine -> 4-(1-D-Ribitylamino)-5-aminouracil + Riboflavin  (cytosol)
   Genes: 1274524.3.peg.473

4. flavin reductase (NAD), EC 1.5.1.36, 1.5.1.41
   proton + Nicotinamide adenine dinucleotide - reduced + Riboflavin -> Nicotinamide adenine dinucleotide + Reduced riboflavin  (cytosol)
   Genes: g.31657.CDS.1568

5. Riboflavin Kinase, EC 2.7.1.26
   ATP + Riboflavin -> ADP + FMN + proton  (cytosol)
   Genes: 1274524.3.peg.2313

6. FMN Adenylyltransferase, EC 2.7.7.2
   ATP + FMN + proton -> Flavin adenine dinucleotide oxidized + Diphosphate  (cytosol)
   Genes: 1274524.3.peg.2313

7. Ferroxidase, EC 1.16.3.1
   4 Fe2+ + 4 proton + O2 -> 4 Fe3+ + 2 Water  (cytosol)
   Genes: g.31657.CDS.666 or g.31657.CDS.3610

8. GTP cyclohydrolase II
   GTP + 3 Water -> 2,5-Diamino-6-hydroxy-4-(5-phosphoribosylamino)-pyrimidine + Formate + 2 proton + Diphosphate  (cytosol)
   Genes: g.31657.CDS.796

9. diaminohydroxyphosphoribosylaminopyrimidine deaminase
   2,5-Diamino-6-hydroxy-4-(5-phosphoribosylamino)-pyrimidine + Water + proton -> 5-Amino-6-(5-phosphoribosylamino)uracil + Ammonium  (cytosol)
   Genes: (g.31657.CDS.632 and g.31657.CDS.632) or g.31657.CDS.1931

10. 5-amino-6-(5-phosphoribosylamino)uracil reductase, EC 1.1.1.193
   5-Amino-6-(5-phosphoribosylamino)uracil + proton + Nicotinamide adenine dinucleotide phosphate - reduced -> 5-Amino-6-(5-phosphoribitylamino)uracil + Nicotinamide adenine dinucleotide phosphate  (cytosol)
   Genes: 1274524.3.peg.474

11. GTP cyclohydrolase II (25drapp), EC 3.5.4.25
   GTP + 3 Water -> 2,5-Diamino-6-(ribosylamino)-4-(3H)-pyrimidinone 5-phosphate + Formate + 2 proton + Diphosphate  (cytosol)
   Genes: 1274524.3.peg.472

12. diaminohydroxyphosphoribosylaminopryrimidine deaminase (25drapp), EC 3.5.4.26
   2,5-Diamino-6-(ribosylamino)-4-(3H)-pyrimidinone 5-phosphate + Water + proton -> 5-Amino-6-(5-phosphoribosylamino)uracil + Ammonium  (cytosol)
   Genes: 1274524.3.peg.474

13. GTP diphosphokinase, EC 2.7.6.5
   ATP + GTP -> AMP + Guanosine 3-diphosphate 5-triphosphate + proton  (cytosol)
   Genes: g.31657.CDS.2239 or (g.31657.CDS.531 or g.31657.CDS.3467)

14. 5-Nucleotidase (dTMP), EC 3.1.3.35, 3.1.3.5, 3.1.3.89
   Water + NMN -> hydrogenphosphate + N-Ribosylnicotinamide  (cytosol)
   Genes: g.31657.CDS.4164 or g.31657.CDS.714

Genes: 1274524.3.peg.474, 1274524.3.peg.472, g.31657.CDS.632, g.31657.CDS.1931, g.31657.CDS.666, g.31657.CDS.3610, g.31657.CDS.1568, 1274524.3.peg.2313, g.31657.CDS.796, g.31657.CDS.2239, g.31657.CDS.531, g.31657.CDS.3467, g.31657.CDS.4164, g.31657.CDS.714, 1274524.3.peg.471, 1274524.3.peg.473